SRR9275062.asm1 (Gibbons-Lab/2021_microbiome_course_data): Transport, Inner Membrane (part 1 of 2)
Organism: an organism or community that the file does not name
191 reactions and 72 genes.
The model file names no subsystems; reactions are grouped by the subsystem or pathway that their identifiers have in BiGG, VMH, KEGG or MetaCyc, so a group may be only a fragment of its pathway.

- 1,2-Diacyl-sn-glycerol (didodecanoyl, n-C12:0) [periplasm] => 1,2-Diacyl-sn-glycerol (didodecanoyl, n-C12:0) [cytosol]. 1,2 diacylglycerol transport via flipping (periplasm to cytoplasm, n-C12:0), no gene assigned.
- 1,2-Diacyl-sn-glycerol (ditetradecanoyl, n-C14:0) [periplasm] => 1,2-Diacyl-sn-glycerol (ditetradecanoyl, n-C14:0) [cytosol]. 1,2 diacylglycerol transport via flipping (periplasm to cytoplasm, n-C14:0), no gene assigned.
- 1,2-Diacyl-sn-glycerol (ditetradec-7-enoyl, n-C14:1) [periplasm] => 1,2-Diacyl-sn-glycerol (ditetradec-7-enoyl, n-C14:1) [cytosol]. 1,2 diacylglycerol transport via flipping (periplasm to cytoplasm, n-C14:1), no gene assigned.
- 1,2-Diacyl-sn-glycerol (dihexadecanoyl, n-C16:0) [periplasm] => 1,2-Diacyl-sn-glycerol (dihexadecanoyl, n-C16:0) [cytosol]. 1,2 diacylglycerol transport via flipping (periplasm to cytoplasm, n-C16:0), no gene assigned.
- 1,2-Diacyl-sn-glycerol (dihexadec-9-enoyl, n-C16:1) [periplasm] => 1,2-Diacyl-sn-glycerol (dihexadec-9-enoyl, n-C16:1) [cytosol]. 1,2 diacylglycerol transport via flipping (periplasm to cytoplasm, n-C16:1), no gene assigned.
- 1,2-Diacyl-sn-glycerol (dioctadecanoyl, n-C18:0) [periplasm] => 1,2-Diacyl-sn-glycerol (dioctadecanoyl, n-C18:0) [cytosol]. 1,2 diacylglycerol transport via flipping (periplasm to cytoplasm, n-C18:0), no gene assigned.
- 1,2-Diacyl-sn-glycerol (dioctadec-11-enoyl, n-C18:1) [periplasm] => 1,2-Diacyl-sn-glycerol (dioctadec-11-enoyl, n-C18:1) [cytosol]. 1,2 diacylglycerol transport via flipping (periplasm to cytoplasm, n-C18:1), no gene assigned.
- 2,5-diketo-D-gluconate [periplasm] + H+ [periplasm] => 2,5-diketo-D-gluconate [cytosol] + H+ [cytosol]. 2 5 diketo D gluconate transport via proton symport  reversible  periplasm, no gene assigned.
- 2-tetradec-7-enoyl-sn-glycerol 3-phosphate [periplasm] => 2-tetradec-7-enoyl-sn-glycerol 3-phosphate [cytosol]. 2-Acyl-sn-glycero-3-phosphatidate (n-C14:1) transporter via facilitated diffusion (periplasm), no gene assigned.
- 2-Acyl-sn-glycero-3-phosphoethanolamine (n-C12:0) [periplasm] => 2-Acyl-sn-glycero-3-phosphoethanolamine (n-C12:0) [cytosol]. 2-Acyl-sn-glycero-3-phosphoethanolamine (n-C12:0) transporter via facilitated diffusion (periplasm), no gene assigned.
- 2-Acyl-sn-glycero-3-phosphoethanolamine (n-C14:0) [periplasm] => 2-Acyl-sn-glycero-3-phosphoethanolamine (n-C14:0) [cytosol]. 2-Acyl-sn-glycero-3-phosphoethanolamine (n-C14:0) transporter via facilitated diffusion (periplasm), no gene assigned.
- 2-Acyl-sn-glycero-3-phosphoethanolamine (n-C14:1) [periplasm] => 2-Acyl-sn-glycero-3-phosphoethanolamine (n-C14:1) [cytosol]. 2-Acyl-sn-glycero-3-phosphoethanolamine (n-C14:1) transporter via facilitated diffusion (periplasm), no gene assigned.
- 2-Acyl-sn-glycero-3-phosphoethanolamine (n-C16:0) [periplasm] => 2-Acyl-sn-glycero-3-phosphoethanolamine (n-C16:0) [cytosol]. 2-Acyl-sn-glycero-3-phosphoethanolamine (n-C16:0) transporter via facilitated diffusion (periplasm), no gene assigned.
- 2-Acyl-sn-glycero-3-phosphoethanolamine (n-C16:1) [periplasm] => 2-Acyl-sn-glycero-3-phosphoethanolamine (n-C16:1) [cytosol]. 2-Acyl-sn-glycero-3-phosphoethanolamine (n-C16:1) transporter via facilitated diffusion (periplasm), no gene assigned.
- 2-Acyl-sn-glycero-3-phosphoethanolamine (n-C18:0) [periplasm] => 2-Acyl-sn-glycero-3-phosphoethanolamine (n-C18:0) [cytosol]. 2-Acyl-sn-glycero-3-phosphoethanolamine (n-C18:0) transporter via facilitated diffusion (periplasm), no gene assigned.
- 2-Acyl-sn-glycero-3-phosphoethanolamine (n-C18:1) [periplasm] => 2-Acyl-sn-glycero-3-phosphoethanolamine (n-C18:1) [cytosol]. 2-Acyl-sn-glycero-3-phosphoethanolamine (n-C18:1) transporter via facilitated diffusion (periplasm), no gene assigned.
- 3-Methylbutanoic acid [periplasm] + Sodium [periplasm] => 3-Methylbutanoic acid [cytosol] + Sodium [cytosol]. Na+/Isovalerate symport (periplasm), no gene assigned.
- 4-Hydroxybenzoate [cytosol] + H+ [periplasm] => 4-Hydroxybenzoate [periplasm] + H+ [cytosol]. 4-hydroxybenzoate transport out via antiporter, encoded by k141_63_57.
- Acetaldehyde [periplasm] <=> Acetaldehyde [cytosol]. Acetaldehyde reversible transport (periplasm), spontaneous (no gene).
- N-Acetyl-D-glucosamine [periplasm] + Phosphoenolpyruvate [cytosol] => N-Acetyl-D-glucosamine 6-phosphate [cytosol] + Pyruvate [cytosol]. N-Acetyl-D-glucosamine transport via PEP:Pyr PTS  (periplasm), encoded by k141_148_54.
- Acetate [periplasm] + Sodium [periplasm] => Acetate [cytosol] + Sodium [cytosol]. Na+/Acetate symport (periplasm), no gene assigned.
- Adenine [periplasm] + H+ [periplasm] => Adenine [cytosol] + H+ [cytosol]. Adenine transport via proton symport (reversible) (periplasm), encoded by k141_163_69.
- Adenosine [periplasm] + H+ [periplasm] => Adenosine [cytosol] + H+ [cytosol]. Adenosine transport in via proton symport (periplasm), encoded by k141_146_22.
- 2-Aminoethylphosphonate [periplasm] + ATP [cytosol] + H2O [cytosol] => 2-Aminoethylphosphonate [cytosol] + ADP [cytosol] + H+ [cytosol] + Phosphate [cytosol]. AEP transport via ABC system periplasm, encoded by k141_56_6.
- Ampicillin [periplasm] => Ampicillin [cytosol]. Ampicilin transport  periplasm, no gene assigned.
- L-Arabinose [periplasm] + ATP [cytosol] + H2O [cytosol] => ADP [cytosol] + L-Arabinose [cytosol] + H+ [cytosol] + Phosphate [cytosol]. L-arabinose transport via ABC system (periplasm) (EC 3.6.3.17), encoded by k141_70_134.
- L-Arabinose [periplasm] + H+ [periplasm] => L-Arabinose [cytosol] + H+ [cytosol]. L-arabinose transport via proton symport (periplasm), encoded by k141_15_47.
- Agmatine [cytosol] + L-Arginine [periplasm] <=> Agmatine [periplasm] + L-Arginine [cytosol]. Arginine/agmatine antiport (periplasm), no gene assigned.
- L-Arginine [periplasm] + ATP [cytosol] + H2O [cytosol] => ADP [cytosol] + L-Arginine [cytosol] + H+ [cytosol] + Phosphate [cytosol]. L-arginine transport via ABC system (periplasm) (EC 3.6.3.21), encoded by k141_146_26 or k141_56_6 or k141_70_12.
- Arsenate [periplasm] + H+ [periplasm] => Arsenate [cytosol] + H+ [cytosol]. Arsenate reversible transport via symport (periplasm), encoded by k141_75_23.
- L-Aspartate [periplasm] + ATP [cytosol] + H2O [cytosol] => ADP [cytosol] + L-Aspartate [cytosol] + H+ [cytosol] + Phosphate [cytosol]. L-aspartate transport via ABC system (periplasm) (EC 3.6.3.21), encoded by k141_21_102 or k141_56_6 or k141_70_12.
- L-Aspartate [periplasm] <=> L-Aspartate [cytosol]. L-aspartate uptake via facillitated diffusion, encoded by k141_104_257.
- L-Aspartate [periplasm] + Succinate [cytosol] <=> L-Aspartate [cytosol] + Succinate [periplasm]. Succinate:aspartate antiporter (periplasm), encoded by k141_92_61.
- Succinate [periplasm] <=> Succinate [cytosol]. Succinate transport via diffusion in (periplasm), encoded by k141_104_257.
- Fumarate [periplasm] + Succinate [cytosol] <=> Fumarate [cytosol] + Succinate [periplasm]. Succinate:fumarate antiporter (periplasm), encoded by k141_92_61.
- Fumarate [periplasm] <=> Fumarate [cytosol]. Fumarate transport via diffusion in (periplasm), encoded by k141_104_257.
- 3 H+ [periplasm] + Succinate [periplasm] => 3 H+ [cytosol] + Succinate [cytosol]. Succintate transport via proton symport (3 H) (periplasm), encoded by k141_92_61.
- L-Malate [periplasm] + Succinate [cytosol] <=> L-Malate [cytosol] + Succinate [periplasm]. Succinate:malate antiporter (periplasm), encoded by k141_92_61.
- Succinate [cytosol] + D-tartrate [periplasm] <=> Succinate [periplasm] + D-tartrate [cytosol]. Succinate:D-tartrate antiporter (periplasm), encoded by k141_92_61.
- D-tartrate [periplasm] <=> D-tartrate [cytosol]. D Tartrate facilitated transport periplasm, encoded by k141_56_26.
- L-Aspartate [periplasm] + 3 H+ [periplasm] => L-Aspartate [cytosol] + 3 H+ [cytosol]. L-asparate transport via proton symport (3 H) (periplasm), encoded by k141_92_61.
- Butyrate (n-C4:0) [periplasm] + Sodium [periplasm] => Butyrate (n-C4:0) [cytosol] + Sodium [cytosol]. Butyrate transport via sodium symport (periplasm), no gene assigned.
- Benzoate [periplasm] + H+ [periplasm] => Benzoate [cytosol] + H+ [cytosol]. Benzoate transport in via proton symport (periplasm), no gene assigned.
- ATP [cytosol] + Calcium [periplasm] + H2O [cytosol] => ADP [cytosol] + Calcium [cytosol] + H+ [cytosol] + Phosphate [cytosol]. Calcium transport via ABC system (periplasm) (EC 3.6.3.8), encoded by k141_49_120.
- ATP [cytosol] + Choline [periplasm] + H2O [cytosol] => ADP [cytosol] + Choline [cytosol] + H+ [cytosol] + Phosphate [cytosol]. Choline transport via ABC system (periplasm), encoded by k141_21_42 or (k141_21_42 and k141_21_43).
- Chloramphenicol [periplasm] => Chloramphenicol [cytosol]. Chloramphenicol transport via diffusion  periplasm to cytosol, no gene assigned.
- CO2 [periplasm] <=> CO2 [cytosol]. CO2 transporter via diffusion (periplasm), spontaneous (no gene).
- ATP [cytosol] + Crotonobetaine [periplasm] + H2O [cytosol] => ADP [cytosol] + Crotonobetaine [cytosol] + H+ [cytosol] + Phosphate [cytosol]. Crotonobetaine transport via ABC system (periplasm), encoded by k141_21_42 and k141_21_43.
- Crotonobetaine [periplasm] + H+ [periplasm] <=> Crotonobetaine [cytosol] + H+ [cytosol]. Cronobetaine outward transport (H+ antiport), no gene assigned.
- ATP [cytosol] + Copper [periplasm] + H2O [cytosol] => ADP [cytosol] + Copper [cytosol] + H+ [cytosol] + Phosphate [cytosol]. Copper transport via ABC system (periplasm) (EC 3.6.3.4), encoded by k141_104_220 or k141_44_71.
- Cytidine [periplasm] + H+ [periplasm] => Cytidine [cytosol] + H+ [cytosol]. Cytidine transport in via proton symport (periplasm), encoded by k141_146_22.
- Carbon monoxide [periplasm] <=> Carbon monoxide [cytosol]. Co transport via diffusion (periplasm to cytosol), spontaneous (no gene).
- Deoxyadenosine [periplasm] + H+ [periplasm] => Deoxyadenosine [cytosol] + H+ [cytosol]. Deoxyadenosine transport in via proton symport (periplasm), encoded by k141_146_22.
- D-Alanine [periplasm] + ATP [cytosol] + H2O [cytosol] => ADP [cytosol] + D-Alanine [cytosol] + H+ [cytosol] + Phosphate [cytosol]. D-alanine transport via ABC peptide transporter, encoded by k141_0_60.
- Deoxycytidine [periplasm] + H+ [periplasm] => Deoxycytidine [cytosol] + H+ [cytosol]. Deoxycytidine transport in via proton symport (periplasm), encoded by k141_146_22.
- Deoxyguanosine [periplasm] + H+ [periplasm] => Deoxyguanosine [cytosol] + H+ [cytosol]. Deoxyguanosine transport in via proton symport (periplasm), encoded by k141_146_22.
- Deoxyinosine [periplasm] + H+ [periplasm] => Deoxyinosine [cytosol] + H+ [cytosol]. Deoxyinosine transport in via proton symport (periplasm), encoded by k141_146_22.
- Deoxyribose [periplasm] + H+ [periplasm] => Deoxyribose [cytosol] + H+ [cytosol]. Deoxy D ribose transport via proton symport periplasm, encoded by k141_60_31.
- Deoxyuridine [periplasm] + H+ [periplasm] => Deoxyuridine [cytosol] + H+ [cytosol]. Deoxyuridine transport in via proton symport (periplasm), encoded by k141_146_22.
- 1-deoxy-D-xylulose [periplasm] + H+ [periplasm] => 1-deoxy-D-xylulose [cytosol] + H+ [cytosol]. 1-deoxy-d-xyluose transport, no gene assigned.
- H+ [periplasm] + D-Lactate [periplasm] => H+ [cytosol] + D-Lactate [cytosol]. D-lactate transport via proton symport (periplasm), encoded by k141_75_18.
- Ethanolamine [periplasm] + H+ [periplasm] => Ethanolamine [cytosol] + H+ [cytosol]. Ethanolamine transport in via proton symport, encoded by k141_126_13.
- Ethanol [periplasm] <=> Ethanol [cytosol]. Ethanol reversible transport via diffusion (periplasm), spontaneous (no gene).
- ATP [cytosol] + CoA [cytosol] + H+ [periplasm] + Pentanoate [periplasm] => AMP [cytosol] + H+ [cytosol] + Diphosphate [cytosol] + Pentanoyl-CoA [cytosol]. Fatty-acid--CoA ligase (pentanoate / valerate transport via vectoral Co-A coupling), encoded by k141_75_10 or k141_94_7.
- Formaldehyde [periplasm] <=> Formaldehyde [cytosol]. Formaldehyde transport via diffusion (periplasm), spontaneous (no gene).
- Iron (Fe3+) [periplasm] + GTP [cytosol] + H2O [cytosol] => Iron (Fe3+) [cytosol] + GDP [cytosol] + H+ [cytosol] + Phosphate [cytosol]. Iron (III) transport via ABC system (GTP) (periplasm), encoded by k141_46_3.
- ATP [cytosol] + Enterochelin [cytosol] + H2O [cytosol] => ADP [cytosol] + Enterochelin [periplasm] + H+ [cytosol] + Phosphate [cytosol]. Enterochelin transport2 via ABC system periplasm, encoded by k141_104_186.
- D-Fructose [periplasm] + Phosphoenolpyruvate [cytosol] => D-Fructose 6-phosphate [cytosol] + Pyruvate [cytosol]. Fructose transport via PEP:Pyr PTS (f6p generating) (periplasm), encoded by k141_148_54.
- D-Fructose [periplasm] + Phosphoenolpyruvate [cytosol] => D-Fructose 1-phosphate [cytosol] + Pyruvate [cytosol]. D-fructose transport via PEP:Pyr PTS (periplasm), encoded by k141_148_54.
- L-Fucose [periplasm] + H+ [periplasm] => L-Fucose [cytosol] + H+ [cytosol]. L-fucose transport via proton symport (periplasm), encoded by k141_71_11.
- Fumarate [periplasm] + 3 H+ [periplasm] => Fumarate [cytosol] + 3 H+ [cytosol]. Fumarate transport via proton symport (3 H) (periplasm), encoded by k141_92_61.
- D-Galactarate [periplasm] + H+ [periplasm] => D-Galactarate [cytosol] + H+ [cytosol]. D-galactarte transport via proton symport, reversible (periplasm), encoded by k141_15_3.
- ATP [cytosol] + D-Galactose [periplasm] + H2O [cytosol] => ADP [cytosol] + D-Galactose [cytosol] + H+ [cytosol] + Phosphate [cytosol]. D-galactose transport via ABC system (periplasm) (EC 3.6.3.17), encoded by k141_153_11.
- ATP [cytosol] + D-Glucose [periplasm] + H2O [cytosol] => ADP [cytosol] + D-Glucose [cytosol] + H+ [cytosol] + Phosphate [cytosol]. D-glucose transport via ABC system (periplasm) (EC 3.6.3.17), encoded by k141_146_26 or k141_153_11.
- D-Glucose [periplasm] + Phosphoenolpyruvate [cytosol] => D-Glucose 6-phosphate [cytosol] + Pyruvate [cytosol]. D-glucose transport via PEP:Pyr PTS (periplasm), encoded by k141_148_54.
- D-Glucose [periplasm] + H+ [periplasm] => D-Glucose [cytosol] + H+ [cytosol]. D-glucose transport in via proton symport (periplasm), encoded by k141_15_47.
- ATP [cytosol] + L-Glutamine [periplasm] + H2O [cytosol] => ADP [cytosol] + L-Glutamine [cytosol] + H+ [cytosol] + Phosphate [cytosol]. L-glutamine transport via ABC system (periplasm) (EC 3.6.3.21), encoded by k141_70_12 or k141_76_31.
- 4-Aminobutanoate [cytosol] + L-Glutamate [periplasm] <=> 4-Aminobutanoate [periplasm] + L-Glutamate [cytosol]. 4-aminobutyrate/glutamate antiport (periplasm), encoded by k141_70_57.
- ATP [cytosol] + L-Glutamate [periplasm] + H2O [cytosol] => ADP [cytosol] + L-Glutamate [cytosol] + H+ [cytosol] + Phosphate [cytosol]. L-glutamate transport via ABC system (periplasm) (EC 3.6.3.21), encoded by k141_21_102 or k141_56_6 or k141_70_12.
- Glycolate [periplasm] + H+ [periplasm] => Glycolate [cytosol] + H+ [cytosol]. Glycolate transport via proton symport, reversible (periplasm), encoded by k141_75_18.
- Glycerol [cytosol] <=> Glycerol [periplasm]. Glycerol transport via channel (periplasm), spontaneous (no gene).
- ATP [cytosol] + Reduced glutathione [cytosol] + H2O [cytosol] => ADP [cytosol] + Reduced glutathione [periplasm] + H+ [cytosol] + Phosphate [cytosol]. Glutathione export via ABC system (cytoplasm to periplasm), encoded by k141_104_186 or k141_13_61 or (k141_104_186 and k141_13_61) or (k141_13_61 and k141_56_143).
- Guanine [periplasm] + H+ [periplasm] => Guanine [cytosol] + H+ [cytosol]. Guanine transport in via proton symport (periplasm), encoded by k141_163_69.
- Guanine [periplasm] <=> Guanine [cytosol]. Guanine transport via diffusion (periplasm), encoded by k141_163_69.
- H2O [periplasm] <=> H2O [cytosol]. H2O transport via diffusion (periplasm), spontaneous (no gene).
- Hydrogen [periplasm] <=> Hydrogen [cytosol]. Hydrogen transport diffusion (periplasm), spontaneous (no gene).
- Mercury charged 2 [periplasm] => Mercury charged 2 [cytosol]. Mercury  Hg2  transport via diffusion  periplasm to cytoplasm, no gene assigned.
- ATP [cytosol] + H2O [cytosol] + L-Isoleucine [periplasm] => ADP [cytosol] + H+ [cytosol] + L-Isoleucine [cytosol] + Phosphate [cytosol]. L-isoleucine transport via ABC system (periplasm), encoded by k141_0_60 or k141_56_6 or k141_56_8 or (k141_21_102 and k141_56_8) or (k141_56_8 and k141_70_134).
- H+ [periplasm] + Indole [periplasm] => H+ [cytosol] + Indole [cytosol]. Indole transport via proton symport, irreversible (periplasm), encoded by k141_132_15 or (k141_127_11 and k141_132_15).
- L-alanine-L-glutamate [periplasm] + H+ [periplasm] => L-alanine-L-glutamate [cytosol] + H+ [cytosol]. L-alanyl-L-glutamate transport in via proton symport (periplasm), no gene assigned.
- ATP [cytosol] + H2O [cytosol] + L-Leucine [periplasm] => ADP [cytosol] + H+ [cytosol] + L-Leucine [cytosol] + Phosphate [cytosol]. L-leucine transport via ABC system (periplasm), encoded by k141_0_60 or k141_56_6 or k141_56_8 or (k141_21_102 and k141_56_8) or (k141_56_8 and k141_70_134).
- H+ [periplasm] + L-Lyxose [periplasm] => H+ [cytosol] + L-Lyxose [cytosol]. L-Lyxose transport via proton symport (periplasm), encoded by k141_94_30.
- H+ [periplasm] + L-Lactate [periplasm] => H+ [cytosol] + L-Lactate [cytosol]. L-lactate reversible transport via proton symport (periplasm), encoded by k141_75_18.
- 3 H+ [periplasm] + L-Malate [periplasm] => 3 H+ [cytosol] + L-Malate [cytosol]. Malate transport via proton symport (3 H) (periplasm), encoded by k141_92_61.
- H+ [periplasm] + Melibiose [periplasm] => H+ [cytosol] + Melibiose [cytosol]. Melibiose transport in via symport (periplasm), encoded by k141_138_11.
- Methanol [periplasm] <=> Methanol [cytosol]. Methanol reversible transport via diffusion (periplasm), spontaneous (no gene).
- H+ [periplasm] + 1-O-methyl-Beta-D-glucuronate [periplasm] => H+ [cytosol] + 1-O-methyl-Beta-D-glucuronate [cytosol]. 1-O-methyl-Beta-D-glucuronate transport via proton symport (periplasm), encoded by k141_138_11.
- ATP [cytosol] + H2O [cytosol] + L-Methionine [periplasm] => ADP [cytosol] + H+ [cytosol] + L-Methionine [cytosol] + Phosphate [cytosol]. L-methionine transport via ABC system (periplasm), encoded by k141_101_10 or k141_53_22 or k141_56_6 or k141_76_22 or (k141_101_10 and k141_93_14) or (k141_101_10 and k141_93_15) or (k141_76_22 and k141_93_14).
- H+ [periplasm] + Magnesium [periplasm] => H+ [cytosol] + Magnesium [cytosol]. Magnesium transport in via proton symport (periplasm), encoded by k141_75_28.
- M-Xylene [periplasm] <=> M-Xylene [cytosol]. Passive diffusion, no gene assigned.
- Nitrogen [periplasm] <=> Nitrogen [cytosol]. Nitrogen exchange, diffusion (periplasm), no gene assigned.
- H+ [periplasm] + Ammonium [cytosol] => H+ [cytosol] + Ammonium [periplasm]. Ammonia transport out via proton antiport, encoded by k141_92_17.
- ATP [cytosol] + H2O [cytosol] + Nitrate [periplasm] => ADP [cytosol] + H+ [cytosol] + Nitrate [cytosol] + Phosphate [cytosol]. Nitrate transport via ABC system (periplasm) (EC 3.6.3.26), encoded by k141_0_39 or k141_121_95.
- ATP [cytosol] + H2O [cytosol] + Ornithine [periplasm] => ADP [cytosol] + H+ [cytosol] + Ornithine [cytosol] + Phosphate [cytosol]. Ornithine transport via ABC system (periplasm) (EC 3.6.3.21), encoded by k141_146_26 or k141_60_42.
- ATP [cytosol] + H2O [cytosol] + 1,2-didodecanoyl-sn-glycerol 3-phosphate [cytosol] => ADP [cytosol] + H+ [cytosol] + 1,2-didodecanoyl-sn-glycerol 3-phosphate [periplasm] + Phosphate [cytosol]. Phosphatidate transport via ABC system (n-C12:0, periplasm), encoded by k141_104_186.
- ATP [cytosol] + H2O [cytosol] + 1,2-ditetradecanoyl-sn-glycerol 3-phosphate [cytosol] => ADP [cytosol] + H+ [cytosol] + 1,2-ditetradecanoyl-sn-glycerol 3-phosphate [periplasm] + Phosphate [cytosol]. Phosphatidate transport via ABC system (n-C14:0, periplasm), encoded by k141_104_186.